Reactions with no subsystem in Roseobacter denitrificans (strain ATCC 33942 / OCh 114) (part 3 of 6)
Subsystem of Path2Models BMID000000141474, a genome-scale metabolic model of Roseobacter denitrificans (strain ATCC 33942 / OCh 114). It holds 916 reactions and 653 genes.

reaction | equation | compartment | EC | gene rule | PMID
MNXR63948_i | (S)-dihydroorotate + L-glutamine residue <-> an ubiquinol + orotate | intracellular | 1.3.5.2, 1.3.99.11 | MetaCyc_GJIZ_3731_MONOMER | -
MNXR63912_i | H(+) + NADH(2-) + L-glutamine residue <-> an ubiquinol + NAD(+) | intracellular | 1.6.5.3, 1.6.5.9 | MetaCyc_GJIZ_3904_MONOMER | -
MNXR22917_i | H(+) + NADH(2-) + a [2-oxoglutarate dehydrogenase E2 protein] N6-lipoyl-L-lysine <-> a [2-oxoglutarate dehydrogenase E2 protein] N6-dihydrolipoyl-L-lysine + NAD(+) | intracellular | 1.8.1.4 | - | -
MNXR62331_i | H(+) + NADH(2-) + bicarbonate + propanoyl-CoA <-> CoA + H2O + NAD(+) + (S)-methylmalonate semialdehyde | intracellular | 1.2.1.27 | - | -
RXN-14056 | (R)-methylmalonate-semialdehyde <-> (S)-methylmalonate semialdehyde | intracellular | - | - | -
MNXR37188_i | H(+) + NADH(2-) + keto-D-fructuronate <-> D-mannonate + NAD(+) | intracellular | 1.1.1.57 | MetaCyc_GJIZ_2761_MONOMER | -
MNXR22908_i | H(+) + NADH(2-) + 2-methylbutanal <-> 2-methylbutan-1-ol + NAD(+) | intracellular | 1.1.1.1 | MetaCyc_GJIZ_976_MONOMER or MetaCyc_GJIZ_1488_MONOMER or MetaCyc_GJIZ_2713_MONOMER or MetaCyc_GJIZ_2748_MONOMER | -
MNXR21032_i | H(+) + NADH(2-) + (5-hydroxyindol-3-yl)acetaldehyde <-> NAD(+) + 5-hydroxytryptophol | intracellular | 1.1.1.1 | MetaCyc_GJIZ_976_MONOMER or MetaCyc_GJIZ_1488_MONOMER or MetaCyc_GJIZ_2713_MONOMER or MetaCyc_GJIZ_2748_MONOMER | -
RXN-13773 | L-gluconate: C6H11O7 + NAD(+) <-> 5-dehydro-L-gluconate: C6H9O7 + NADH(2-) + H(+) | intracellular | - | - | -
MNXR22349_i | NADH(2-) + H2O <-> (6R)-6beta-hydroxy-1,4,5,6-tetrahydronicotinamide adenine dinucleotide | intracellular | - | - | -
MNXR22348_i | NADH(2-) + H2O <-> (6S)-6beta-hydroxy-1,4,5,6-tetrahydronicotinamide adenine dinucleotide | intracellular | - | - | -
MNXR22890_i | H(+) + NADH(2-) + isobutyraldehyde <-> isobutanol + NAD(+) | intracellular | 1.1.1.1 | MetaCyc_GJIZ_976_MONOMER or MetaCyc_GJIZ_1488_MONOMER or MetaCyc_GJIZ_2713_MONOMER or MetaCyc_GJIZ_2748_MONOMER | -
RXN-13771 | L-glucose + NAD(+) <-> L-glucono-1,5-lactone: C6H10O6 + NADH(2-) + H(+) | intracellular | - | - | -
MNXR22689_i | H(+) + NADH(2-) + 3-indoleglycolaldehyde <-> NAD(+) + indole-3-glycol | intracellular | 1.1.1.1 | MetaCyc_GJIZ_976_MONOMER or MetaCyc_GJIZ_1488_MONOMER or MetaCyc_GJIZ_2713_MONOMER or MetaCyc_GJIZ_2748_MONOMER | -
MNXR16261_i: 3-Methylbutanol:NAD(P) oxidoreductase | H(+) + NADH(2-) + 3-methylbutanal <-> isoamylol + NAD(+) | intracellular | 1.1.1.1, 1.1.1.265 | MetaCyc_GJIZ_976_MONOMER or MetaCyc_GJIZ_1488_MONOMER or MetaCyc_GJIZ_2713_MONOMER or MetaCyc_GJIZ_2748_MONOMER | -
RXN66-478 | phytol + NAD(+) <-> phytenal: C20H38O + NADH(2-) + H(+) | intracellular | - | MetaCyc_GJIZ_976_MONOMER or MetaCyc_GJIZ_1488_MONOMER or MetaCyc_GJIZ_2713_MONOMER | -
MNXR8926_i: Secondary_alcohol:NAD+ oxidoreductase | H(+) + NADH(2-) + ketone <-> a secondary alcohol + NAD(+) | intracellular | 1.1.1.1, 1.1.1.- | MetaCyc_GJIZ_976_MONOMER or MetaCyc_GJIZ_1488_MONOMER or MetaCyc_GJIZ_2713_MONOMER or MetaCyc_GJIZ_2748_MONOMER | -
MNXR22914_i | H(+) + NADH(2-) + 3-methylthiopropanal <-> 3-methylthiopropanol + NAD(+) | intracellular | 1.1.1.1 | MetaCyc_GJIZ_976_MONOMER or MetaCyc_GJIZ_1488_MONOMER or MetaCyc_GJIZ_2713_MONOMER or MetaCyc_GJIZ_2748_MONOMER | -
MNXR21100_i | H(+) + NADH(2-) + 3-methoxy-4-hydroxyphenylglycolaldehyde <-> 3-methoxy-4-hydroxyphenylglycol + NAD(+) | intracellular | 1.1.1.1 | MetaCyc_GJIZ_976_MONOMER or MetaCyc_GJIZ_1488_MONOMER or MetaCyc_GJIZ_2713_MONOMER or MetaCyc_GJIZ_2748_MONOMER | -
MNXR5375_i | H(+) + NADH(2-) + D-xylulose <-> xylitol + NAD(+) | intracellular | 1.1.1.9 | MetaCyc_GJIZ_3417_MONOMER | -
MNXR21918_i | H(+) + NADH(2-) + 5-dehydro-D-gluconate <-> L-idonate + NAD(+) | intracellular | 1.1.1.264, 1.1.1.n8 | - | -
MNXR6719_i | H(+) + NADPH + 5-dehydro-D-gluconate <-> L-idonate + NADP(+) | intracellular | 1.1.1.128, 1.1.1.264 | MetaCyc_GJIZ_984_MONOMER or MetaCyc_GJIZ_1038_MONOMER | -
RXN0-7021 | 2-dehydro-L-idonate + NADPH + H(+) <-> L-idonate + NADP(+) | intracellular | - | MetaCyc_GJIZ_4001_MONOMER | -
RXN-13774 | 5-dehydro-L-gluconate: C6H9O7 + NADPH + H(+) <-> D-idonate: C6H11O7 + NADP(+) | intracellular | - | - | -
MNXR27149_i | H(+) + 3-keto-beta-D-galactose + NADPH <-> beta-D-galactose + NADP(+) | intracellular | 1.1.1.- | - | -
MNXR8754_i | beta-D-galactose <-> alpha-D-galactose | intracellular | 5.1.3.3, 5.1.3.- | MetaCyc_GJIZ_2925_MONOMER | -
MNXR21524_i | stachyose + H2O <-> alpha-D-galactose + raffinose | intracellular | 3.2.1.22 | MetaCyc_GJIZ_2697_MONOMER | -
MNXR20123_i | H2O + beta-melibiose <-> beta-D-glucose + alpha-D-galactose | intracellular | 3.2.1.22 | MetaCyc_GJIZ_2697_MONOMER | -
MNXR59713_i: 3-Ketolactose galactohydrolase | H2O + 3'-ketolactose <-> beta-D-glucose + 3-keto-beta-D-galactose | intracellular | 3.2.1.23 | MetaCyc_GJIZ_2701_MONOMER | -
MNXR61892_i | H2O + alpha-lactose <-> beta-D-glucose + beta-D-galactose | intracellular | 3.2.1.108, 3.2.1.23 | MetaCyc_GJIZ_2701_MONOMER | -
MNXR63104_i | H2O + neolinustatin <-> beta-D-glucose + lotaustralin | intracellular | 3.2.1.21 | MetaCyc_GJIZ_2190_MONOMER | -
MNXR49061_i | beta-D-glucose + a non glucosylated glucose acceptor <-> beta-D-glucoside + H2O | intracellular | 3.2.1.21 | MetaCyc_GJIZ_2190_MONOMER | -
MNXR10073_i: cellobiose glucohydrolase | 2 beta-D-glucose <-> beta-cellobiose + H2O | intracellular | 3.2.1.108, 3.2.1.21, 3.2.1.74 | MetaCyc_GJIZ_2190_MONOMER | -
MNXR63103_i | H2O + linustatin <-> beta-D-glucose + linamarin | intracellular | 3.2.1.21 | MetaCyc_GJIZ_2190_MONOMER | -
MNXR23025_i | H2O + cis-beta-D-glucosyl-2-hydroxycinnamate <-> beta-D-glucose + cis-2-coumarate | intracellular | 3.2.1.21 | MetaCyc_GJIZ_2190_MONOMER | -
MNXR63102_i | H2O + (R)-4-hydroxymandelonitrile beta-D-glucoside <-> beta-D-glucose + hydrogen cyanide + 4-hydroxybenzaldehyde | intracellular | 3.2.1.21 | MetaCyc_GJIZ_2190_MONOMER | -
MNXR3449_i: 3-mercaptopyruvate:cyanide sulfurtransferase | H(+) + pyruvate + isothiocyanic acid <-> H(+) + 3-mercaptopyruvate + hydrogen cyanide | intracellular | 2.8.1.2 | MetaCyc_GJIZ_874_MONOMER | -
MNXR22118_i | 2 H2O + XLLG xyloglucan oligosaccharide <-> 2 beta-D-galactose + XXXG xyloglucan oligosaccharide | intracellular | 3.2.1.23 | MetaCyc_GJIZ_2701_MONOMER | -
MNXR22117_i | H2O + XLXG xyloglucan oligosaccharide <-> beta-D-galactose + XXXG xyloglucan oligosaccharide | intracellular | 3.2.1.23 | MetaCyc_GJIZ_2701_MONOMER | -
MNXR22116_i | H2O + XXLG xyloglucan oligosaccharide <-> beta-D-galactose + XXXG xyloglucan oligosaccharide | intracellular | 3.2.1.23 | MetaCyc_GJIZ_2701_MONOMER | -
MNXR61701_i | H2O + a beta-D-galactoside <-> beta-D-galactose + a non galactosylated galactose acceptor | intracellular | 3.2.1.23 | MetaCyc_GJIZ_2701_MONOMER | -
MNXR62547_i | A + alpha-D-galactose <-> H2O + alpha-D-galactoside | intracellular | 3.2.1.22 | MetaCyc_GJIZ_2697_MONOMER | -
MNXR20373_i | H(+) + alpha-D-galactose 1-phosphate(2-) + ADP <-> ATP + alpha-D-galactose | intracellular | 2.7.1.6 | - | -
MNXR8594_i: L-aspartate:NADP+ oxidoreductase (deaminating) | H2O + L-aspartate(1-) + NADP(+) <-> H(+) + NH4(+) + oxaloacetate + NADPH | intracellular | 1.4.1.21 | MetaCyc_GJIZ_3434_MONOMER | -
MNXR16285_i: N-carbamoyl-L-amino acid amidohydrolase | CO(2) + NH4(+) + an L-amino acid <-> N-carbamoyl-L-amino acid + H2O | intracellular | 3.5.1.87 | MetaCyc_GJIZ_2918_MONOMER | -
MNXR56686_i: RCH2NH2:oxygen oxidoreductase(deaminating)(flavin-containing) | H2O + dioxygen + an alkylamine <-> H(+) + NH4(+) + hydrogen peroxide + aldehyde | intracellular | 1.4.3.10, 1.4.3.12, 1.4.3.21, 1.4.3.22, 1.4.3.4, 1.4.3.5, 1.4.3.8 | MetaCyc_GJIZ_501_MONOMER | -
MNXR14641_i: 2-oxo-acid carboxy-lyase (aldehyde-forming) | H(+) + a 2-oxocarboxylate <-> CO(2) + aldehyde | intracellular | 4.1.1.1 | MetaCyc_GJIZ_1671_MONOMER or MetaCyc_GJIZ_3592_MONOMER | -
MNXR37389_i: alcohol:azurin oxidoreductase | a primary alcohol + an oxidized azurin <-> aldehyde + a reduced azurin | intracellular | 1.1.9.1 | MetaCyc_GJIZ_976_MONOMER or MetaCyc_GJIZ_1488_MONOMER or MetaCyc_GJIZ_2713_MONOMER | -
MNXR37387_i | a primary alcohol + 2 an oxidized cytochrome c550 <-> aldehyde + 2 a reduced cytochrome c550 | intracellular | 1.1.2.8 | MetaCyc_GJIZ_976_MONOMER or MetaCyc_GJIZ_1488_MONOMER or MetaCyc_GJIZ_2713_MONOMER | -
MNXR14636_i: primary_alcohol:NADP+ oxidoreductase | H(+) + aldehyde + NADPH <-> NADP(+) + a primary alcohol | intracellular | 1.1.1.2, 1.1.1.71 | MetaCyc_GJIZ_976_MONOMER or MetaCyc_GJIZ_1488_MONOMER or MetaCyc_GJIZ_2713_MONOMER | -
MNXR59606_i: alkane,reduced-flavoprotein:oxygen oxidoreductase (RH-hydroxylating) | H2O + an oxidized flavoprotein + a primary alcohol <-> a reduced flavoprotein + A + dioxygen | intracellular | 1.14.14.1 | MetaCyc_GJIZ_1312_MONOMER or MetaCyc_GJIZ_2788_MONOMER or MetaCyc_GJIZ_3304_MONOMER | -
MNXR61712_i | an N-acetyl-β-D-hexosaminide + H2O <-> an N-acetyl-β-D-hexosamine + A | intracellular | 3.2.1.52 | MetaCyc_GJIZ_2978_MONOMER | -
MNXR22215_i | 2 Fe(2+) + 2 dioxygen <-> 2 Fe(3+) + 2 superoxide | intracellular | - | - | -
MNXR62621_i | H(+) + Fe(2+) + hydrogen peroxide <-> Fe(3+) + H2O + hydroxyl | intracellular | - | - | -
MNXR62372_i | H(+) + 8-oxo-dGTP <-> dGTP(3-) + hydroxyl | intracellular | - | - | -
MNXR62371_i | H(+) + 8-oxo-GTP <-> GTP + hydroxyl | intracellular | - | - | -
MNXR4893_i: superoxide:superoxide oxidoreductase | 2 H(+) + 2 superoxide <-> hydrogen peroxide + dioxygen | intracellular | 1.15.1.1 | MetaCyc_GJIZ_1670_MONOMER | -
MNXR37809_i | 2 H(+) + dioxygen + L-tryptophan zwitterion <-> N-formylkynurenine | intracellular | 1.13.11.11, 1.13.11.52 | - | -
MNXR21517_i: R09996 | dioxygen + dinitrogen <-> 2 nitric oxide | intracellular | - | - | -
MNXR22275_i | H2O + 2 an oxidized pseudoazurin + dinitrogen oxide <-> 2 H(+) + a reduced pseudoazurin + 2 nitric oxide | intracellular | 1.7.9.- | MetaCyc_GJIZ_1464_MONOMER | -
MNXR8030_i: N-ethylglycine:oxygen oxidoreductase (deaminating) | H2O + N-ethylglycine zwitterion + dioxygen <-> hydrogen peroxide + glyoxylate + ethylamine | intracellular | 1.4.3.19 | MetaCyc_GJIZ_699_MONOMER | -
MNXR3074_i | D-threo-isocitrate(3-) <-> succinate(2-) + glyoxylate | intracellular | 4.1.3.1 | - | -
MNXR8029_i: sarcosine:oxygen oxidoreductase (deaminating) | H2O + sarcosine + dioxygen <-> hydrogen peroxide + methylammonium + glyoxylate | intracellular | 1.4.3.19 | MetaCyc_GJIZ_699_MONOMER | -
MNXR62931_i | H(+) + 2-iminoacetate + H2O <-> NH4(+) + glyoxylate | intracellular | 1.4.3.19 | - | -
MNXR22522_i | 2 H2O + acetyl-CoA(4-) <-> 5 H(+) + CoA + glyoxylate | intracellular | - | - | -
MNXR55115_i | H(+) + H(+) + 3-ureido-isobutyrate + H2O <-> CO(2) + NH4(+) + (R)-3-aminoisobutyric acid zwitterion | intracellular | 3.5.1.6 | MetaCyc_GJIZ_1408_MONOMER | -
MNXR22886_i | H(+) + 3-methyl-2-oxobutanoate <-> CO(2) + isobutyraldehyde | intracellular | 4.1.1.72 | MetaCyc_GJIZ_2644_MONOMER | -
MNXR4550_i: pyruvate carboxy-lyase (acetaldehyde-forming) | H(+) + pyruvate <-> CO(2) + acetaldehyde | intracellular | 4.1.1.1, 4.1.1.7, 4.1.1.72, 4.1.1.74, 4.1.1.82 | MetaCyc_GJIZ_1671_MONOMER or MetaCyc_GJIZ_3592_MONOMER | -
MNXR8202_i: fluoroacetaldehyde:L-threonine aldehydetransferase | 4-fluoro-L-threonine zwitterion + acetaldehyde <-> L-threonine zwitterion + fluoroacetaldehyde | intracellular | 2.2.1.8 | - | -
MNXR9226_i | H2O + cobalt-precorrin-5A <-> H(+) + cobalt-precorrin-5B + acetaldehyde | intracellular | 3.7.1.12 | - | -
MNXR9218_i | 2 H(+) + S-adenosyl-L-homocysteine + cobalt-precorrin-6A <-> S-adenosyl-L-methionine + cobalt-precorrin-5B | intracellular | 2.1.1.195 | - | -
MNXR59168_i: S-adenosyl-L-methionine:tRNA 5-methylaminomethyl-2-thiouridine methyltransferase | H(+) + S-adenosyl-L-homocysteine + tRNA containing 5-methylaminomethyl-2-thiouridylate <-> S-adenosyl-L-methionine + a tRNA containing 5-aminomethyl-2-thiouridine | intracellular | 2.1.1.61 | MetaCyc_GJIZ_2450_MONOMER | -
MNXR35271_i | H(+) + S-adenosyl-L-homocysteine + ubiquinol-9 <-> S-adenosyl-L-methionine + 3-demethylubiquinol-9 | intracellular | 2.1.1.64 | MetaCyc_GJIZ_371_MONOMER or MetaCyc_GJIZ_690_MONOMER | -
MNXR23718_i | H(+) + ubiquinol-7 + S-adenosyl-L-homocysteine <-> S-adenosyl-L-methionine + 3-demethylubiquinol-7 | intracellular | 2.1.1.64 | MetaCyc_GJIZ_371_MONOMER or MetaCyc_GJIZ_690_MONOMER | -
MNXR49040_i | H(+) + biotin + 2 5'-deoxyadenosine + 2 L-methionine zwitterion + an unsulfurated sulfur acceptor <-> dethiobiotin(1-) + 2 S-adenosyl-L-methionine + S-sulfanyl-[acceptor] | intracellular | 2.8.1.6 | MetaCyc_GJIZ_2416_MONOMER | -
MNXR62633_i | H(+) + L-cysteine zwitterion + a sulfur acceptor <-> L-alanine zwitterion + S-sulfanyl-[acceptor] | intracellular | 2.8.1.7 | MetaCyc_GJIZ_751_MONOMER or MetaCyc_GJIZ_2533_MONOMER or MetaCyc_GJIZ_2540_MONOMER | -
MNXR49832_i | L-cysteine zwitterion + a [ThiI sulfur-carrier protein]-L-cysteine <-> a [ThiI sulfur-carrier protein]-S-sulfanylcysteine + L-alanine zwitterion | intracellular | 2.8.1.7 | MetaCyc_GJIZ_751_MONOMER or MetaCyc_GJIZ_2533_MONOMER or MetaCyc_GJIZ_2540_MONOMER | -
MNXR24016_i | a ThiI sulfur-carrier protein + AMP + a thiocarboxy-adenylated-[ThiS-Protein] <-> a [ThiI sulfur-carrier protein]-S-sulfanylcysteine + a carboxy-adenylated-[ThiS sulfur-carrier protein] | intracellular | - | - | -
MNXR63642_i | 2 H(+) + L-alanine zwitterion + NADPH <-> L-2-aminopropionaldehyde + H2O + NADP(+) | intracellular | - | MetaCyc_GJIZ_2052_MONOMER | -
MNXR63641_i | H(+) + L-2-aminopropionaldehyde + NADPH <-> NADP(+) + L-alaninol | intracellular | - | - | -
MNXR23535_i | H(+) + NH4(+) + propanal <-> H(+) + L-alaninol | intracellular | - | - | -
MNXR37833_i | γ-glutamyl-L-alaninol + H2O <-> L-alaninol + L-glutamate | intracellular | - | - | -
MNXR37935_i | a 5,10-methylene-tetrahydrofolate + ATP + L-glutamate <-> a 5,10-methylene-tetrahydrofolate + ADP + phosphate | intracellular | 6.3.2.17 | - | -
MNXR37108_i | a tetrahydrofolate-glutamate + ATP + L-glutamate <-> a tetrahydrofolate-glutamate + ADP + phosphate | intracellular | 6.3.2.17 | - | -
MNXR38010_i | ATP + alpha-N-peptidyl-L-glutamate + L-glutamate <-> a [protein] α-L-glu-α-L-glu + ADP + phosphate | intracellular | 6.3.2.- | MetaCyc_GJIZ_2783_MONOMER | -
MNXR37832_i | H(+) + γ-glutamyl-isopropylamide + ADP + phosphate <-> isopropylaminium + ATP + L-glutamate | intracellular | - | MetaCyc_GJIZ_2053_MONOMER | -
MNXR23456_i | H(+) + tetrahydrogeranylgeranyl-bacteriochlorophyll a + NADPH <-> bacteriochlorophyll a + NADP(+) | intracellular | - | MetaCyc_GJIZ_139_MONOMER | -
MNXR23455_i | H(+) + dihydrogeranylgeranyl-bacteriochlorophyll a + NADPH <-> tetrahydrogeranylgeranyl-bacteriochlorophyll a + NADP(+) | intracellular | - | MetaCyc_GJIZ_139_MONOMER | -
MNXR23454_i | H(+) + geranylgeranyl-bacteriochlorophyll a + NADPH <-> dihydrogeranylgeranyl-bacteriochlorophyll a + NADP(+) | intracellular | - | MetaCyc_GJIZ_139_MONOMER | -
MNXR7181_i: D-Gluconate:NADP+ 5-oxidoreductase | H(+) + NADPH + 5-dehydro-D-gluconate <-> D-gluconate + NADP(+) | intracellular | 1.1.1.69 | MetaCyc_GJIZ_1039_MONOMER | -
MNXR56657_i: D-Gluconate:acceptor 2-oxidoreductase | AH2 + 2-dehydro-D-gluconate <-> D-gluconate + an oxidized electron acceptor | intracellular | 1.1.99.3 | MetaCyc_GJIZ_2070_MONOMER | -
MNXR56450_i: Isoquinoline:acceptor 1-oxidoreductase (hydroxylating) | H2O + isoquinoline + an oxidized electron acceptor <-> AH2 + isoquinolin-1(2H)-one | intracellular | 1.3.99.16 | MetaCyc_GJIZ_4090_MONOMER or MetaCyc_GJIZ_4091_MONOMER or MetaCyc_GJIZ_233_MONOMER or MetaCyc_GJIZ_234_MONOMER | -
MNXR60369_i: D-amino-acid:(acceptor) oxidoreductase (deaminating) | H2O + a D-amino acid + an oxidized electron acceptor <-> H(+) + NH4(+) + AH2 + a 2-oxocarboxylate | intracellular | 1.4.99.1 | MetaCyc_GJIZ_225_MONOMER | -
MNXR57578_i | 2 H(+) + 2-iminoacetate + 5'-deoxyadenosine + L-methionine zwitterion + 4-methylphenol + an oxidized electron acceptor <-> S-adenosyl-L-methionine + AH2 + L-tyrosine zwitterion | intracellular | 4.1.99.19 | - | -
MNXR63485_i | AH2 + poly(sulfide) macromolecule <-> poly(sulfide) macromolecule + hydrogen sulfide + an oxidized electron acceptor | intracellular | 1.97.1.3 | MetaCyc_GJIZ_1431_MONOMER | -
MNXR37787_i | H(+) + poly(sulfide) macromolecule <-> elemental sulfur + hydrogen sulfide | intracellular | - | - | -
MNXR63457_i | 2 H(+) + 2 a reduced c-type cytochrome + elemental sulfur <-> 2 ferricytochrome c + hydrogen sulfide | intracellular | 1.8.2.3 | MetaCyc_GJIZ_1431_MONOMER | -
MNXR61914_i | 2 H2O + 4 ferricytochrome c <-> 4 a reduced c-type cytochrome + dioxygen | intracellular | 1.9.3.1 | MetaCyc_GJIZ_742_MONOMER or MetaCyc_GJIZ_743_MONOMER or MetaCyc_GJIZ_1193_MONOMER or MetaCyc_GJIZ_1194_MONOMER or MetaCyc_GJIZ_1195_MONOMER or MetaCyc_GJIZ_1196_MONOMER or MetaCyc_GJIZ_1858_MONOMER or MetaCyc_GJIZ_2016_MONOMER or MetaCyc_GJIZ_2019_MONOMER or MetaCyc_GJIZ_2020_MONOMER | -
MNXR61999_i | (S)-lactate + 2 ferricytochrome c <-> 2 a reduced c-type cytochrome + pyruvate | intracellular | 1.1.2.3 | MetaCyc_GJIZ_1936_MONOMER or MetaCyc_GJIZ_3179_MONOMER or MetaCyc_GJIZ_3594_MONOMER or MetaCyc_GJIZ_3672_MONOMER | -
MNXR56370_i: 2-Acetolactate pyruvate-lyase (carboxylating) | pyruvate + 2-Hydroxyethyl-ThPP <-> H(+) + 2-acetyllactate + Thiamine diphosphate | intracellular | 2.2.1.6 | RD1_1674 or RD1_1943 or RD1_2449 or RD1_2812 or RD1_2813 | -
MNXR62612_i | Thiamine diphosphate + a [pyruvate dehydrogenase E2 protein] N6-S-acetyldihydrolipoyl-L-lysine <-> a [pyruvate dehydrogenase E2 protein] N6-lipoyl-L-lysine + 2-Hydroxyethyl-ThPP | intracellular | - | MetaCyc_GJIZ_2754_MONOMER or MetaCyc_GJIZ_2834_MONOMER or MetaCyc_GJIZ_2835_MONOMER | -
MNXR24112_i | H(+) + pyruvate + a [pyruvate dehydrogenase E2 protein] N6-lipoyl-L-lysine <-> CO(2) + a [pyruvate dehydrogenase E2 protein] N6-S-acetyldihydrolipoyl-L-lysine | intracellular | 1.2.4.1 | MetaCyc_GJIZ_2754_MONOMER or MetaCyc_GJIZ_2834_MONOMER or MetaCyc_GJIZ_2835_MONOMER | -
MNXR63219_i | H(+) + a 2(R)-hydroperoxy fatty acid <-> CO(2) + H2O + fatty aldehyde | intracellular | - | - | -
MNXR64144_i | H2O + fatty aldehyde + NAD(+) <-> 2 H(+) + NADH(2-) + a 2,3,4-saturated fatty acid | intracellular | 1.2.1.- | MetaCyc_GJIZ_594_MONOMER or MetaCyc_GJIZ_619_MONOMER | -
MNXR61858_i | diphosphate(3-) + AMP + a 2,3,4-saturated fatty acyl CoA <-> CoA + ATP + a 2,3,4-saturated fatty acid | intracellular | 6.2.1.3 | MetaCyc_GJIZ_573_MONOMER or MetaCyc_GJIZ_512_MONOMER | -
MNXR64197_i | H2O + a 2,3,4-saturated fatty acyl CoA <-> H(+) + CoA + a 2,3,4-saturated fatty acid | intracellular | 3.1.2.2 | - | -
MNXR61936_i | 2 H(+) + NADH(2-) + sirohydrochlorin <-> H(+) + precorrin-2(7-) + NAD(+) | intracellular | 1.3.1.76 | MetaCyc_GJIZ_2790_MONOMER or MetaCyc_GJIZ_3922_MONOMER | -
MNXR63613_i | 4 H(+) + cobalt-precorrin-2 <-> precorrin-2(7-) + Co(2+) | intracellular | 4.99.1.3 | MetaCyc_GJIZ_1481_MONOMER | -
MNXR4115_i | H(+) + precorrin-3A(7-) + S-adenosyl-L-homocysteine <-> S-adenosyl-L-methionine + precorrin-2(7-) | intracellular | 2.1.1.130 | MetaCyc_GJIZ_3604_MONOMER | -
MNXR6043_i | S-adenosyl-L-homocysteine + precorrin-2(7-) <-> S-adenosyl-L-methionine + precorrin-1(8-) | intracellular | 2.1.1.107 | MetaCyc_GJIZ_1473_MONOMER or MetaCyc_GJIZ_3597_MONOMER | -
MNXR5475_i: S-adenosyl-L-methionine:uroporphyrinogen-III C-methyltransferase | H(+) + S-adenosyl-L-homocysteine + precorrin-1(8-) <-> S-adenosyl-L-methionine + uroporphyrinogen III(8-) | intracellular | 2.1.1.107 | MetaCyc_GJIZ_1473_MONOMER or MetaCyc_GJIZ_3597_MONOMER | -
MNXR1632_i | H(+) + S-adenosyl-L-homocysteine + ubiquinol-8 <-> S-adenosyl-L-methionine + 3-demethylubiquinol-8 | intracellular | 2.1.1.64 | - | -
MNXR13760_i | H(+) + S-adenosyl-L-homocysteine + ubiquinol-6 <-> S-adenosyl-L-methionine + 3-demethylubiquinol-6 | intracellular | 2.1.1.64 | MetaCyc_GJIZ_371_MONOMER or MetaCyc_GJIZ_690_MONOMER | -
MNXR23725_i | H(+) + S-adenosyl-L-homocysteine + ubiquinol-10 <-> S-adenosyl-L-methionine + 3-demethylubiquinol-10 | intracellular | 2.1.1.64 | - | -
MNXR63990_i | 2 5'-deoxyadenosine + 2 L-methionine zwitterion + a [lipoyl-carrier protein] N6-lipoyl-L-lysine <-> 2 S-adenosyl-L-methionine + a [lipoyl-carrier protein] N6-octanoyl-L-lysine + 2 hydrogen sulfide | intracellular | 2.8.1.8 | MetaCyc_GJIZ_2607_MONOMER | -
MNXR62756_i | a [glycine-cleavage complex H protein] N6-octanoyl-L-lysine + lipoylprotein <-> a [lipoyl-carrier protein] N6-octanoyl-L-lysine + glycine cleavage system lipoyl carrier | intracellular | 2.3.1.- | - | -
MNXR63877_i | ATP + octanoate + lipoylprotein <-> diphosphate(3-) + AMP + a [lipoyl-carrier protein] N6-octanoyl-L-lysine | intracellular | - | - | -
MNXR63989_i | an octanoyl-[acp] + lipoylprotein <-> a [lipoyl-carrier protein] N6-octanoyl-L-lysine + holo-[acyl-carrier protein] | intracellular | 2.3.1.181 | MetaCyc_GJIZ_1861_MONOMER | -
MNXR61130_i: acyl-ACP:sn-glycerol-3-phosphate 1-O-acyltransferase | sn-glycerol 3-phosphate(2-) + acyl-[acyl-carrier protein] <-> 1-acyl-sn-glycerol 3-phosphate + holo-[acyl-carrier protein] | intracellular | 2.3.1.15 | MetaCyc_GJIZ_2970_MONOMER | -
MNXR61131_i: acyl-ACP:1-acyl-sn-glycerol-3-phosphate 2-O-acyltransferase | a 1,2-diacylglycerol-3-phosphate + holo-[acyl-carrier protein] <-> 1-acyl-sn-glycerol 3-phosphate + acyl-[acyl-carrier protein] | intracellular | 2.3.1.51 | - | -
MNXR56671_i: acyl-[acyl-carrier-protein]:NAD+ oxidoreductase | H(+) + NADH(2-) + a trans-2-enoyl-[acyl-carrier protein] <-> NAD(+) + acyl-[acyl-carrier protein] | intracellular | 1.3.1.9 | MetaCyc_GJIZ_3698_MONOMER | -
MNXR61508_i | CO(2) + a 3-oxoacyl-[acp] + holo-[acyl-carrier protein] <-> a malonyl-[acp] + acyl-[acyl-carrier protein] | intracellular | 2.3.1.41 | MetaCyc_GJIZ_2472_MONOMER or MetaCyc_GJIZ_2855_MONOMER or MetaCyc_GJIZ_2971_MONOMER or MetaCyc_GJIZ_3291_MONOMER or MetaCyc_GJIZ_3697_MONOMER | -
MNXR62388_i | a 3-oxo-glutaryl-[acp] methyl ester + CoA + CO(2) <-> a malonyl-[acp] + malonyl-CoA methyl ester | intracellular | 2.3.1.180 | - | -
MNXR36778_i | a 3-oxo-cis-vaccenoyl-[acp] + CO(2) + holo-[acyl-carrier protein] <-> a palmitoleoyl-[acp] + a malonyl-[acp] | intracellular | 2.3.1.179 | - | -
MNXR37224_i | (KDO)2-(palmitoleoyl)-lipid IVA + holo-[acyl-carrier protein] <-> a palmitoleoyl-[acp] + (KDO)2-lipid IVA | intracellular | 2.3.1.- | - | -
MNXR37888_i | H2O + a palmitoleoyl-[acp] <-> H(+) + holo-[acyl-carrier protein] + palmitoleate | intracellular | 3.1.2.14 | - | -
MNXR37202_i | (KDO)2-(palmitoleoyl-myristoyl)-lipid A + holo-[acyl-carrier protein] <-> a myristoyl-[acp] + (KDO)2-(palmitoleoyl)-lipid IVA | intracellular | 2.3.1.- | - | -
MNXR37201_i | holo-[acyl-carrier protein] + Kdo2-lipid A(6-) <-> (KDO)2-(lauroyl)-lipid IVA + a myristoyl-[acp] | intracellular | 2.3.1.- | - | -
MNXR23953_i | H(+) + NADH(2-) + a trans tetradec-2-enoyl-[acp] <-> a myristoyl-[acp] + NAD(+) | intracellular | 1.3.1.9 | MetaCyc_GJIZ_3698_MONOMER | -
MNXR23880_i | H(+) + NADPH + a trans tetradec-2-enoyl-[acp] <-> NADP(+) + a myristoyl-[acp] | intracellular | 1.3.1.39 | MetaCyc_GJIZ_1865_MONOMER | -
MNXR63797_i | H(+) + a myristoyl-[acp] + malonyl-CoA <-> CoA + CO(2) + a 3-oxo-palmitoyl-[acp] | intracellular | 2.3.1.41 | MetaCyc_GJIZ_1865_MONOMER or MetaCyc_GJIZ_2472_MONOMER or MetaCyc_GJIZ_2855_MONOMER or MetaCyc_GJIZ_2971_MONOMER or MetaCyc_GJIZ_3291_MONOMER or MetaCyc_GJIZ_3697_MONOMER | -
MNXR23882_i | H(+) + NADPH + a 3-oxo-palmitoyl-[acp] <-> an (R)-3-hydroxypalmitoyl-[acp] + NADP(+) | intracellular | 1.1.1.100 | - | -
MNXR20008_i | H2O + a trans hexadecenoyl-[acp] <-> an (R)-3-hydroxypalmitoyl-[acp] | intracellular | 4.2.1.59 | - | -
MNXR35716_i: NADPH2:quinone oxidoreductase | a quinone + NADPH <-> NADP(+) + semiquinone | intracellular | 1.6.5.5 | MetaCyc_GJIZ_977_MONOMER | -
MNXR20300_i | H(+) + trans-Δ2, cis-Δ4-decadienoyl-CoA + NADPH <-> NADP(+) + trans-dec-2-enoyl-CoA | intracellular | 1.3.1.34 | MetaCyc_GJIZ_897_MONOMER | -
MNXR22954_i | H(+) + NADP(+) + a trans-3-enoyl-CoA <-> a 2-trans-4-cis-dienoyl-CoA + NADPH | intracellular | 1.3.1.34 | MetaCyc_GJIZ_897_MONOMER | -
MNXR22202_i | NADPH + a trans-2,trans-4-dienoyl-CoA <-> NADP(+) + a trans-3-enoyl-CoA | intracellular | 1.3.1.34 | MetaCyc_GJIZ_897_MONOMER | -
MNXR22990_i | H(+) + NADPH + a trans-2,trans-4-dienoyl-CoA <-> a trans-2-enoyl-CoA + NADP(+) | intracellular | 1.3.1.34 | MetaCyc_GJIZ_897_MONOMER | -
MNXR22911_i | H2O + a trans-2-enoyl-CoA <-> a (3R)-3-hydroxyacyl-CoA | intracellular | 4.2.1.119 | MetaCyc_GJIZ_447_MONOMER or MetaCyc_GJIZ_477_MONOMER or MetaCyc_GJIZ_1529_MONOMER or MetaCyc_GJIZ_3032_MONOMER | -
MNXR62894_i | H(+) + 3-oxo-fatty acyl-CoA(4-) + NADPH <-> NADP(+) + a (3R)-3-hydroxyacyl-CoA | intracellular | 1.1.1.36 | MetaCyc_GJIZ_3199_MONOMER | -
MNXR20609_i | a (3R)-3-hydroxyacyl-CoA <-> a (3S)-3-hydroxyacyl-CoA | intracellular | 5.1.2.3 | MetaCyc_GJIZ_3743_MONOMER | -
MNXR61444_i | H(+) + NADH(2-) + 3-oxo-fatty acyl-CoA(4-) <-> a (3S)-3-hydroxyacyl-CoA + NAD(+) | intracellular | 1.1.1.211, 1.1.1.35 | MetaCyc_GJIZ_2378_MONOMER or MetaCyc_GJIZ_2962_MONOMER or MetaCyc_GJIZ_3919_MONOMER | -
MNXR20333_i | H2O + a trans-2-enoyl-CoA <-> a (3S)-3-hydroxyacyl-CoA | intracellular | 4.2.1.17, 4.2.1.74 | MetaCyc_GJIZ_447_MONOMER or MetaCyc_GJIZ_477_MONOMER or MetaCyc_GJIZ_3032_MONOMER or MetaCyc_GJIZ_193_MONOMER or MetaCyc_GJIZ_272_MONOMER or MetaCyc_GJIZ_1653_MONOMER or MetaCyc_GJIZ_3104_MONOMER | -
MNXR22320_i | H(+) + NADH(2-) + 3,24-dioxocholest-4-en-26-oyl-CoA <-> NAD(+) + 24-hydroxy-3-oxocholest-4-en-26-oyl-CoA | intracellular | 1.1.1.35 | MetaCyc_GJIZ_2378_MONOMER or MetaCyc_GJIZ_2962_MONOMER or MetaCyc_GJIZ_3919_MONOMER | -
MNXR22345_i | H(+) + NADH(2-) + 3-[(3aS,4S,5R,7aS)-5-hydroxy-7a-methyl-1-oxo-octahydro-1H-inden-4-yl]-3-oxopropanoyl-CoA <-> NAD(+) + 3-[(3aS,4S,5R,7aS)-5-hydroxy-7a-methyl-1-oxo-octahydro-1H-inden-4-yl]-3-hydroxypropanoyl-CoA | intracellular | 1.1.1.35 | MetaCyc_GJIZ_2378_MONOMER or MetaCyc_GJIZ_2962_MONOMER or MetaCyc_GJIZ_3919_MONOMER | -
MNXR22344_i | H2O + (2E)-3-[(3aS,4S,5R,7aS)-5-hydroxy-7a-methyl-1-oxo-octahydro-1H-inden-4-yl]prop-2-enoyl-CoA <-> 3-[(3aS,4S,5R,7aS)-5-hydroxy-7a-methyl-1-oxo-octahydro-1H-inden-4-yl]-3-hydroxypropanoyl-CoA | intracellular | 4.2.1.- | - | -
MNXR62610_i | H(+) + NADH(2-) + 3-oxodecanoyl-CoA <-> (S)-3-hydroxydecanoyl-CoA + NAD(+) | intracellular | 1.1.1.35 | - | -
MNXR62629_i | H(+) + NADH(2-) + 3-oxohexanoyl-CoA <-> (S)-3-hydroxyhexanoyl-CoA + NAD(+) | intracellular | 1.1.1.35 | - | -
MNXR22324_i | H(+) + NADH(2-) + 3,22-dioxochol-4-en-24-oyl-CoA <-> NAD(+) + 22-hydroxy-3-oxochol-4-en-24-oyl-CoA | intracellular | 1.1.1.35 | MetaCyc_GJIZ_2378_MONOMER or MetaCyc_GJIZ_2962_MONOMER or MetaCyc_GJIZ_3919_MONOMER | -
MNXR64215_i | H2O + 2 NAD(+) + UDP-N-acetyl-alpha-D-mannosamine <-> 3 H(+) + 2 NADH(2-) + UDP-N-acetyl-beta-D-mannosaminouronate | intracellular | 1.1.1.- | MetaCyc_GJIZ_1405_MONOMER | -
MNXR56888_i | H(+) + UDP + beta-D-ManNAcA-(1->4)-alpha-D-GlcNAc-1-diphospho-ditrans,octacis-undecaprenol <-> N-acetyl-D-glucosaminyldiphospho-ditrans,octacis-undecaprenol + UDP-N-acetyl-beta-D-mannosaminouronate | intracellular | 2.4.1.180 | - | -
MNXR39721_i: UDP-N-acetyl-D-glucosamine:undecaprenyl-phosphate N-acetyl-D-glucosamine phosphotransferase | UDP-N-acetyl-alpha-D-glucosamine(2-) + ditrans,octacis-undecaprenyl phosphate <-> N-acetyl-D-glucosaminyldiphospho-ditrans,octacis-undecaprenol + UMP(2-) | intracellular | 2.7.8.33 | - | -
MNXR14429_i | H(+) + 2 H(+) + UMP(2-) + 2 phosphate <-> UTP (3-) + 2 H2O | intracellular | 3.1.3.2, 3.6.1.29, 3.6.1.5 | - | -
MNXR62269_i | UDP-N-acetylmuramoyl-L-alanyl-D-glutamyl-6-carboxy-L-lysyl-D-alanyl-D-alanine + trans,octacis-decaprenyl phosphate <-> N-acetylmuramoyl-pentapeptide-diphospho-decaprenol + UMP(2-) | intracellular | 2.7.8.- | MetaCyc_GJIZ_3168_MONOMER | -
MNXR62270_i | H(+) + N-acetylglucosamine--N-acetylmuramyl-(pentapeptide) pyrophosphoryl-decaprenol + UDP <-> N-acetylmuramoyl-pentapeptide-diphospho-decaprenol + UDP-N-acetyl-alpha-D-glucosamine(2-) | intracellular | 2.4.1.227 | MetaCyc_GJIZ_3163_MONOMER | -